One subsystem of AGORA2 Bacillus cereus AH1271, a genome-scale metabolic model of Bacillus cereus AH1271, version 2.01: 23 reactions and 33 genes.

1. ATP:2-deoxy-5-hydroxymethylcytidine-5-diphosphate phosphotransferase
   2-Deoxy-5-hydroxymethylcytidine-5-diphosphate + ATP ⇌ 2-Deoxy-5-hydroxymethylcytidine-5-triphosphate + ADP  (cytosol)
   Genes: WP_000415885.1

2. Cytosine Deaminase, EC 3.5.4.1
   cytosine + H2O + H+ → Ammonium + uracil  (cytosol)
   Genes: BCERE0028_RS20840
   Rhea 20608; KEGG R00974; MetaNetX MNXR96927

3. Dihydrouracil Dehydrogenase (NADP), EC 1.3.1.2
   5,6-dihydrouracil + NADP+ ⇌ H+ + NADPH + uracil  (cytosol)
   Genes: BCERE0028_RS28265
   Rhea 18096; KEGG R00978; MetaNetX MNXR97814

4. Pyrimidine-Nucleoside Phosphorylase (Uracil), EC 2.4.2.2, 2.4.2.3
   phosphate + Uridine ⇌ alpha-D-Ribose 1-phosphate + uracil  (cytosol)
   Genes: WP_001983022.1 or BCERE0028_RS08665 or WP_001243078.1 or BCERE0028_RS18605
   Rhea 24391; KEGG R01876; MetaNetX MNXR103377

5. pyrimidine nucleoside phosphorylase cytosine, EC 2.4.2.2
   cytosine + alpha-D-Ribose 1-phosphate ⇌ Cytidine + phosphate  (cytosol)
   Genes: WP_001983022.1 or BCERE0028_RS08665 or BCERE0028_RS18605 or WP_001243078.1
   MetaNetX MNXR4547

6. Cytidine Deaminase, EC 3.5.4.5
   Cytidine + H2O + H+ → Ammonium + Uridine  (cytosol)
   Genes: (WP_000921703.1 or BCERE0028_RS19580 or WP_001086294.1 or BCERE0028_RS12880 or WP_000021272.1 or BCERE0028_RS08670 or WP_000358395.1) or BCERE0028_RS19415
   Rhea 16072; KEGG R01878; MetaNetX MNXR97039

7. dCTP aminohydrolase (dUMP-forming)
   dCTP + 2 H2O → dUMP + Ammonium + Diphosphate  (cytosol)
   Genes: BCERE0028_RS19580 or WP_000921703.1 or WP_000358395.1 or BCERE0028_RS08670 or BCERE0028_RS12880 or WP_000021272.1 or WP_001086294.1
   MetaNetX MNXR93919

8. 5-Nucleotidase (dUMP), EC 3.1.3.5, 3.1.3.89
   dUMP + H2O → Deoxyuridine + phosphate  (cytosol)
   Genes: BCERE0028_RS14295 or WP_000288761.1 or BCERE0028_RS18530
   Rhea 29358; KEGG R02102; MetaNetX MNXR102028

9. NAD dependent dihydoorotic acid dehydrogenase
   (S)-dihydroorotate + NAD+ → H+ + NADH + Orotate  (cytosol)
   Genes: 526992.3.1353_10.peg or 526992.3.1354_11.peg

10. Dihydropyrimidinase (5, 6-Dihydrouracil), EC 3.5.2.2
   5,6-dihydrouracil + H2O → N-carbamoyl-beta-alaninate + H+  (cytosol)
   Genes: BCERE0028_RS16010 or BCERE0028_RS04720 or BCERE0028_RS10165
   Rhea 16124; KEGG R02269; MetaNetX MNXR97432

11. DUTP Diphosphatase, EC 3.6.1.-, 3.6.1.23, 3.6.1.9
   dUTP + H2O → dUMP + H+ + Diphosphate  (cytosol)
   Genes: WP_001110135.1 or WP_000796251.1 or BCERE0028_RS06430 or BCERE0028_RS12340 or WP_000010596.1 or BCERE0028_RS03110
   Rhea 10251; KEGG R02100; MetaNetX MNXR97822

12. 5-Methylcytosine aminohydrolase, EC 3.5.4.1
   5-Methylcytosine + H2O + H+ → Ammonium + Thymine  (cytosol)
   Genes: BCERE0028_RS20840
   MetaNetX MNXR83288

13. Dihydrothymin Dehydrogenase (NADP), EC 1.3.1.2
   5,6-dihydrothymine + NADP+ ⇌ H+ + NADPH + Thymine  (cytosol)
   Genes: BCERE0028_RS28265
   MetaNetX MNXR97815

14. 5, 6-Dihydrothymine:NAD+ Oxidoreductase, EC 1.3.1.1
   H+ + NADH + Thymine → 5,6-dihydrothymine + NAD+  (cytosol)
   Genes: BCERE0028_RS13445 or WP_000335163.1
   KEGG R01414; MetaNetX MNXR105323

15. Dihydropyrimidinase (Dihydrothymine), EC 3.5.2.2
   5,6-dihydrothymine + H2O → 3-Ureidoisobutyrate + H+  (cytosol)
   Genes: BCERE0028_RS16010 or BCERE0028_RS04720 or BCERE0028_RS10165
   MetaNetX MNXR97433

16. 5-Nucleotidase (UMP), EC 3.1.3.5
   H2O + UMP → phosphate + Uridine  (cytosol)
   Genes: BCERE0028_RS14295 or WP_000288761.1 or BCERE0028_RS18530
   Rhea 29362; KEGG R00963; MetaNetX MNXR102032

17. 5-Nucleotidase (CMP), EC 3.1.3.5, 3.1.3.91
   CMP + H2O → Cytidine + phosphate  (cytosol)
   Genes: BCERE0028_RS14295 or WP_000288761.1 or BCERE0028_RS18530
   Rhea 29370; KEGG R00511; MetaNetX MNXR102034

18. 5-Nucleotidase (dTMP), EC 3.1.3.35, 3.1.3.5, 3.1.3.89
   dTMP + H2O → phosphate + Thymidine  (cytosol)
   Genes: BCERE0028_RS18530 or WP_000288761.1 or BCERE0028_RS14295
   Rhea 11083; KEGG R01569; MetaNetX MNXR102035

19. 5, 6-Dihydrouracil:NAD+ Oxidoreductase, EC 1.3.1.1
   5,6-dihydrouracil + NAD+ → H+ + NADH + uracil  (cytosol)
   Genes: BCERE0028_RS13445 or WP_000335163.1
   MetaNetX MNXR5810

20. dCMP deaminase irreversible
   dCMP + H2O + H+ → dUMP + Ammonium  (cytosol)
   Genes: BCERE0028_RS19975

21. Deoxycytidine Deaminase, EC 3.5.4.5
   Deoxycytidine + H2O + H+ → Deoxyuridine + Ammonium  (cytosol)
   Genes: (BCERE0028_RS19580 or WP_000921703.1 or BCERE0028_RS12880 or WP_000021272.1 or WP_000358395.1 or BCERE0028_RS08670 or WP_001086294.1) or BCERE0028_RS19415
   Rhea 13436; KEGG R02485; MetaNetX MNXR97207

22. 5-Nucleotidase (dCMP), EC 3.1.3.5, 3.1.3.89
   dCMP + H2O → Deoxycytidine + phosphate  (cytosol)
   Genes: WP_000288761.1 or BCERE0028_RS14295 or BCERE0028_RS18530
   Rhea 29366; KEGG R01664; MetaNetX MNXR102033

23. ATP:Deoxycitidine 5-Phosphotransferase, EC 2.7.1.74
   ATP + Deoxycytidine → ADP + dCMP + H+  (cytosol)
   Genes: WP_001053590.1
   MetaNetX MNXR1459

Genes: WP_000415885.1, BCERE0028_RS20840, WP_000921703.1, BCERE0028_RS19580, WP_001086294.1, BCERE0028_RS12880, WP_000021272.1, BCERE0028_RS08670, WP_000358395.1, BCERE0028_RS19415, BCERE0028_RS19975, 526992.3.1353_10.peg, 526992.3.1354_11.peg, BCERE0028_RS16010, BCERE0028_RS04720, BCERE0028_RS10165, BCERE0028_RS28265, WP_001110135.1, WP_000796251.1, BCERE0028_RS06430, BCERE0028_RS12340, WP_000010596.1, BCERE0028_RS03110, BCERE0028_RS14295, WP_000288761.1, BCERE0028_RS18530, WP_001983022.1, BCERE0028_RS08665, BCERE0028_RS18605, WP_001243078.1, BCERE0028_RS13445, WP_000335163.1, WP_001053590.1

Subsystem: Pyrimidine catabolism